Pathway: Galactose metabolism - Bacillus sp. B25(2016b)
KEGG pathway babz00052
Organism: Bacillus sp. B25(2016b) (Prokaryotes > Bacteria > Bacilli > Bacillus)
The steps and any description are KEGG's general ones. This genome's genes are matched to them by orthology.
Only part of this genome's gene assignments is listed here.
Class: Metabolism > Carbohydrate metabolism

## Reactions
  Sucrose => D-Glucose + D-Fructose. Sucrose + H2O <=> D-Fructose + D-Glucose (R00801, EC 3.2.1.26). Catalysed by beta-fructofuranosidase: BAQ53_03550.
  Raffinose => Melibiose. Raffinose + H2O <=> Melibiose + D-Fructose (R02410, EC 3.2.1.26). Catalysed by beta-fructofuranosidase: BAQ53_03550.
  Stachyose => D-Gal alpha 1->6D-Gal alpha 1->6D-Glucose. Stachyose + H2O <=> D-Gal alpha 1->6D-Gal alpha 1->6D-Glucose + D-Fructose (R03635, EC 3.2.1.26). Catalysed by beta-fructofuranosidase: BAQ53_03550.
  D-Glucose 1-phosphate <=> UDP-glucose. UTP + D-Glucose 1-phosphate <=> Diphosphate + UDP-glucose (R00289, EC 2.7.7.9). Catalysed by UTP--glucose-1-phosphate uridylyltransferase: BAQ53_24735.
